A KEGG organism pathway
Organism: Enterobacter hormaechei subsp. steigerwaltii (Prokaryotes > Bacteria > Enterobacteria > Enterobacter)
Derived from the reference map by orthology, which does not show that the pathway is active here.

Genes
* LI62_01240: UDP-phosphate N-acetylglucosaminyl 1-phosphate transferase [K02851; EC 2.7.8.33, 2.7.8.35]

This pathway is O-Antigen repeat unit biosynthesis - Enterobacter hormaechei subsp. steigerwaltii.
KEGG pathway ecly00542
Class: Metabolism > Glycan biosynthesis and metabolism

O-antigen is a repetitive glycan polymer synthesized as the most variable part in the lipopolysaccharide (LPS) biosynthesis (map00541). Structural diversity of O-antigen repeat units results from genetic diversity as summarized here for completely sequenced Escherichia coli genomes, many of which are for pathogenic strains.
